One subsystem of Model Exported from COBRA Toolbox (hongzhonglu/yeast_GEM_multi_omics_analysis), a genome-scale metabolic model of Saccharomyces cerevisiae S288C: 10 reactions and 7 genes.

1. 4-amino-4-deoxychorismate synthase
   chorismate + L-glutamine => 4-amino-4-deoxychorismate + L-glutamate  (cytoplasm)
   Genes: ABZ1 [YNR033W]

2. 4-aminobenzoate synthase
   4-amino-4-deoxychorismate => 4-aminobenzoate + H+ + pyruvate  (cytoplasm)
   Genes: ABZ2 [YMR289W]

3. dihydrofolate synthase
   7,8-dihydropteroate + ATP + L-glutamate => ADP + dihydrofolic acid + H+ + phosphate  (cytoplasm)
   Genes: FOL3 [YMR113W]
   Note: MetaNetX ID curated (PR #220)

4. dihydrofolate reductase
   dihydrofolic acid + H+ + NADPH => NADP(+) + THF  (cytoplasm)
   Genes: DFR1 [YOR236W]

5. dihydrofolate reductase
   dihydrofolic acid + H+ + NADPH => NADP(+) + THF  (cytoplasm)
   Genes: DFR1 [YOR236W]

6. dihydroneopterin aldolase
   7,8-dihydroneopterin => 2-amino-6-(hydroxymethyl)-7,8-dihydropteridin-4-ol + glycolaldehyde  (cytoplasm)
   Genes: FOL1 [YNL256W]

7. dihydropteroate synthase
   2-amino-6-(hydroxymethyl)-7,8-dihydropteridin-4-ol + 4-aminobenzoate => 7,8-dihydropteroate + H2O  (cytoplasm)
   Genes: FOL1 [YNL256W]
   Note: MetaNetX ID curated (PR #220)

8. GTP cyclohydrolase I
   GTP + H2O => 7,8-dihydroneopterin 3'-triphosphate + formate + H+  (cytoplasm)
   Genes: FOL2 [YGR267C]

9. dihydroneopterin triphosphate pyrophosphatase
   7,8-dihydroneopterin 3'-triphosphate + H2O => 7,8-dihydroneopterin 3'-phosphate + diphosphate + H+  (cytoplasm)

10. dihydroneopterin monophosphate dephosphorylase
   7,8-dihydroneopterin 3'-phosphate + H2O => 7,8-dihydroneopterin + phosphate  (cytoplasm)
   Genes: GET3 [YDL100C]
   Note: MetaNetX ID curated (PR #220)

Subsystem: Folate biosynthesis